acaldus (SophiaSantos/DesignOptimizationMicrobialCommunities): Aminoacyl-tRNA biosynthesis
Organism: an organism or community that the file does not name
21 reactions.
The model file names no subsystems; reactions are grouped by the subsystem or pathway that their identifiers have in BiGG, VMH, KEGG or MetaCyc, so a group may be only a fragment of its pathway.

1. ATP + L-Isoleucine + tRNA(Ile) => AMP + Diphosphate + L-Isoleucyl-tRNA(Ile) (R03656__cytop)
   L-Isoleucine + ATP + tRNA(Ile) + H+ → Diphosphate + L-Isoleucyl-tRNA(Ile) + AMP  (cytoplasmic)

2. ATP + L-Tryptophan + tRNA(Trp) => AMP + Diphosphate + L-Tryptophanyl-tRNA(Trp) (R03664__cytop)
   L-Tryptophan + tRNA(Trp) + ATP + H+ → Diphosphate + AMP + L-Tryptophanyl-tRNA(Trp)  (cytoplasmic)

3. tRNA(Asp) + L-Aspartate + ATP => L-Aspartyl-tRNA(Asp) + Diphosphate + AMP (R05577__cytop)
   tRNA(Asp) + L-Aspartate + ATP → L-Aspartyl-tRNA(Asp) + Diphosphate + AMP  (cytoplasmic)

4. ATP + L-Tyrosine + tRNA(Tyr) => AMP + Diphosphate + L-Tyrosyl-tRNA(Tyr) (R02918__cytop)
   tRNA(Tyr) + ATP + L-Tyrosine + H+ → Diphosphate + AMP + L-Tyrosyl-tRNA(Tyr)  (cytoplasmic)

5. ATP + L-Serine + tRNA(Ser) => AMP + Diphosphate + L-Seryl-tRNA(Ser) (R03662__cytop)
   L-Serine + tRNA(Ser) + ATP + H+ → Diphosphate + AMP + L-Seryl-tRNA(Ser)  (cytoplasmic)

6. ATP + L-Methionine + tRNA(Met) => AMP + Diphosphate + L-Methionyl-tRNA (R03659__cytop)
   L-Methionine + tRNA(Met) + ATP → Diphosphate + AMP + L-Methionyl-tRNA  (cytoplasmic)

7. ATP + L-Valine + tRNA(Val) => AMP + Diphosphate + L-Valyl-tRNA(Val) (R03665__cytop)
   tRNA(Val) + L-Valine + ATP + H+ → Diphosphate + L-Valyl-tRNA(Val) + AMP  (cytoplasmic)

8. ATP + Glycine + tRNA(Gly) => AMP + Diphosphate + Glycyl-tRNA(Gly) (R03654__cytop)
   Glycine + tRNA(Gly) + ATP + H+ → Diphosphate + Glycyl-tRNA(Gly) + AMP  (cytoplasmic)

9. ATP + L-Phenylalanine + tRNA(Phe) => AMP + Diphosphate + L-Phenylalanyl-tRNA(Phe) (R03660__cytop)
   L-Phenylalanine + ATP + tRNA(Phe) + H+ → Diphosphate + AMP + L-Phenylalanyl-tRNA(Phe)  (cytoplasmic)

10. ATP + L-Threonine + tRNA(Thr) => AMP + Diphosphate + L-Threonyl-tRNA(Thr) (R03663__cytop)
   L-Threonine + tRNA(Thr) + ATP + H+ → Diphosphate + AMP + L-Threonyl-tRNA(Thr)  (cytoplasmic)

11. ATP + L-Leucine + tRNA(Leu) => AMP + Diphosphate + L-Leucyl-tRNA (R03657__cytop)
   L-Leucine + ATP + tRNA(Leu) + H+ → Diphosphate + AMP + L-Leucyl-tRNA  (cytoplasmic)

12. ATP + L-Arginine + tRNA(Arg) => AMP + Diphosphate + L-Arginyl-tRNA(Arg) (R03646__cytop)
   ATP + L-Arginine + tRNA(Arg) + 2 H+ → Diphosphate + L-Arginyl-tRNA(Arg) + AMP  (cytoplasmic)

13. ATP + L-Aspartate + tRNA(Asn) => Diphosphate + AMP + L-Aspartyl-tRNA(Asn) (R03647__cytop)
   tRNA(Asn) + L-Aspartate + ATP → L-Aspartyl-tRNA(Asn) + Diphosphate + AMP  (cytoplasmic)

14. ATP + H2O + L-Glutamine + H+ + L-Aspartyl-tRNA(Asn) => Orthophosphate + ADP + L-Glutamate + L-Asparaginyl-tRNA(Asn) (R04212__cytop)
   L-Glutamine + L-Aspartyl-tRNA(Asn) + ATP + H2O + H+ → ADP + L-Asparaginyl-tRNA(Asn) + Orthophosphate + L-Glutamate  (cytoplasmic)

15. tRNA(Gln) + ATP + L-Glutamate => Diphosphate + AMP + L-Glutamyl-tRNA(Gln) (R03651__cytop)
   ATP + L-Glutamate + tRNA(Gln) → Diphosphate + L-Glutamyl-tRNA(Gln) + AMP  (cytoplasmic)

16. ATP + H2O + L-Glutamine + H+ + L-Glutamyl-tRNA(Gln) => Orthophosphate + ADP + L-Glutamate + Glutaminyl-tRNA (R03905__cytop)
   L-Glutamine + L-Glutamyl-tRNA(Gln) + ATP + H2O + H+ → Glutaminyl-tRNA + ADP + Orthophosphate + L-Glutamate  (cytoplasmic)

17. ATP + L-Lysine + tRNA(Lys) => AMP + Diphosphate + L-Lysyl-tRNA (R03658__cytop)
   L-Lysine + tRNA(Lys) + ATP + 2 H+ → L-Lysyl-tRNA + Diphosphate + AMP  (cytoplasmic)

18. ATP + L-Cysteine + tRNA(Cys) => AMP + Diphosphate + L-Cysteinyl-tRNA(Cys) (R03650__cytop)
   L-Cysteine + tRNA(Cys) + ATP + H+ → Diphosphate + L-Cysteinyl-tRNA(Cys) + AMP  (cytoplasmic)

19. ATP + L-Proline + tRNA(Pro) => AMP + Diphosphate + L-Prolyl-tRNA(Pro) (R03661__cytop)
   tRNA(Pro) + ATP + L-Proline + H+ → Diphosphate + AMP + L-Prolyl-tRNA(Pro)  (cytoplasmic)

20. ATP + L-Alanine + tRNA(Ala) => AMP + Diphosphate + L-Alanyl-tRNA (R03038__cytop)
   L-Alanine + tRNA(Ala) + ATP + H+ → L-Alanyl-tRNA + Diphosphate + AMP  (cytoplasmic)

21. ATP + L-Histidine + tRNA(His) => AMP + Diphosphate + L-Histidyl-tRNA(His) (R03655__cytop)
   L-Histidine + tRNA(His) + ATP + H+ → L-Histidyl-tRNA(His) + Diphosphate + AMP  (cytoplasmic)